One subsystem of 374_genome (pavan-kumar-s/community_modelling), a genome-scale metabolic model of an organism or community that the file does not name: 7 reactions and 4 genes.

- H2O + L-Cysteine → H+ + NH3 + Pyruvate + H2S in the cytosol. L-Cysteine hydrogen-sulfide-lyase (deaminating; pyruvate-forming) (EC 4.4.1.13, 4.4.1.6, 4.4.1.8), encoded by NODE_1_537906_536845 or NODE_2_208212_206974 or NODE_2_359248_357947 or NODE_3_63596_62379.
- H2O + L-Cystine ⇌ NH3 + Pyruvate + Thiocysteine in the cytosol. L-Cystine L-Cysteine-lyase (deaminating) (EC 4.4.1.13, 4.4.1.6, 4.4.1.8), encoded by NODE_1_537906_536845 or NODE_2_208212_206974 or NODE_2_359248_357947 or NODE_3_63596_62379.
- H2O + Cystathionine → NH3 + Pyruvate + Homocysteine in the cytosol. Cystathionine L-homocysteine-lyase (deaminating) (EC 4.4.1.13, 4.4.1.6, 4.4.1.8), encoded by NODE_1_537906_536845 or NODE_2_208212_206974 or NODE_2_359248_357947 or NODE_3_63596_62379.
- H2O + Selenocystathionine → NH3 + Pyruvate + Selenohomocysteine in the cytosol. Selenocystathionine L-homocysteine-lyase (deaminating) (EC 4.4.1.13, 4.4.1.6, 4.4.1.8), encoded by NODE_1_537906_536845 or NODE_2_208212_206974 or NODE_2_359248_357947 or NODE_3_63596_62379.
- H2O + H+ + S-Alkyl-L-cysteine → NH3 + Pyruvate + Alkyl thiol in the cytosol. S-Alkyl-L-cysteine alkylthiol-lyase (deaminating) (EC 4.4.1.13, 4.4.1.6, 4.4.1.8), encoded by NODE_1_537906_536845 or NODE_2_208212_206974 or NODE_2_359248_357947 or NODE_3_63596_62379.
- H2O + H+ + S-Aryl-L-cysteine → NH3 + Pyruvate + RSH in the cytosol. RS-CH2-CH(NH3+)COO- thiol-lyase (deaminating) (EC 4.4.1.13, 4.4.1.6, 4.4.1.8), encoded by NODE_1_537906_536845 or NODE_2_208212_206974 or NODE_2_359248_357947 or NODE_3_63596_62379.
- H2O + (2R)-2-azaniumyl-4-{[(2R)-2-azaniumyl-2-carboxylatoethyl]sulfanyl}butanoate → NH3 + Pyruvate + Homocysteine in the cytosol. L-cystathionine L-homocysteine-lyase (deaminating; pyruvate-forming) (EC 4.4.1.13, 4.4.1.6, 4.4.1.8), encoded by NODE_1_537906_536845 or NODE_2_208212_206974 or NODE_2_359248_357947 or NODE_3_63596_62379.

Genes: NODE_1_537906_536845, NODE_2_208212_206974, NODE_2_359248_357947, NODE_3_63596_62379

Subsystem: glucosinolate biosynthesis from tetrahomomethionine